AGORA2 Enterococcus faecalis B1327: Reactions with no subsystem
Organism: Enterococcus faecalis B1327
11 reactions and 10 genes.

1. ATP synthase (four protons for one ATP), EC 3.6.3.14
   ADP [cytosol] + 4 proton [extracellular space] + hydrogenphosphate [cytosol] → ATP [cytosol] + Water [cytosol] + 3 proton [cytosol]
   Genes: unknown gene and QAI_RS15040 and QAI_RS15045 and unknown genes and QAI_RS15030 and QAI_RS15035 and unknown gene and QAI_RS15050

2. cytochrome oxidase bd (ubiquinol-8: 2 protons), EC 1.10.3.14
   2 proton [cytosol] + 0.5 O2 [cytosol] + Ubiquinol-8 [cytosol] → Water [cytosol] + 2 proton [extracellular space] + Ubiquinone-8 [cytosol]
   Genes: 1151210.3.1718.peg or 1151210.3.1719_17.peg

3. frdo, EC 1.18.1.2
   Reduced ferredoxin + Nicotinamide adenine dinucleotide phosphate → Oxidized ferredoxin + proton + Nicotinamide adenine dinucleotide phosphate - reduced  (cytosol)

4. hydrogenase (ubiquinone-8: 2 protons), EC 1.12.99.6
   Hydrogen [cytosol] + 2 proton [cytosol] + Ubiquinone-8 [cytosol] → 2 proton [extracellular space] + Ubiquinol-8 [cytosol]
   Genes: unknown gene and QAI_RS12830 and unknown genes

5. NADH dehydrogenase (ubiquinone-8 ), EC 1.6.5.3
   proton + Nicotinamide adenine dinucleotide - reduced + Ubiquinone-8 → Nicotinamide adenine dinucleotide + Ubiquinol-8  (cytosol)
   Genes: QAI_RS12800 or QAI_RS04795

6. cytochrome oxidase bd (menaquinol-8: 2 protons), EC 1.10.3.12
   2 proton [cytosol] + Menaquinol 8 [cytosol] + 0.5 O2 [cytosol] → Water [cytosol] + 2 proton [extracellular space] + Menaquinone 8 [cytosol]
   Genes: 1151210.3.1718.peg or 1151210.3.1719_17.peg

7. NADH dehydrogenase (menaquinone-8 & 0 protons), EC 1.6.5.3
   proton + Menaquinone 8 + Nicotinamide adenine dinucleotide - reduced → Menaquinol 8 + Nicotinamide adenine dinucleotide  (cytosol)
   Genes: QAI_RS12800 or QAI_RS04795

8. Trimethylamine N-oxide reductase (menaquinol 8), EC 1.6.6.9
   proton + Menaquinol 8 + Trimethylamine N-oxide → Water + Menaquinone 8 + trimethylamine  (cytosol)

9. bio1
   0.0079397 10-Formyltetrahydrofolate + 0.0079397 2-Demethylmenaquinone 8 + 0.0079397 5-Methyltetrahydrofolate + 0.0079397 acyl carrier protein + 0.0018061 Peptidoglycan polymer (n subunits) + 0.0079397 Adenosylcobalamin + 0.0018061 Anteisoheptadecanoyllipoteichoic acid (n=24), linked, unsubstituted + 0.0018061 Anteisoheptadecanoyllipoteichoic acid (n=24), linked, N-acetyl-D-glucosamine + 0.0018061 Anteisoheptadecanoyllipoteichoic acid (n=24), linked, D-alanine substituted + 0.0018061 Anteisoheptadecanoyllipoteichoic acid (n=24), linked, glucose substituted + 0.26756 L-alanine + 0.0079397 S-Adenosyl-L-methionine + 0.1934 L-arginine + 0.14833 L-asparagine + 0.14833 L-aspartate + 41.2914 ATP + 0.0079397 calcium(2+) + 0.0079397 Chloride + 0.0085871 cardiolipin (tetraoctadecanoyl, n-C18:0) + 0.0085871 cardiolipin (14-methyl-hexadecanoyl, anteiso-C17) + 0.0085871 cardiolipin (15-methyl-hexadecanoyl, iso-C17) + 0.0079397 Coenzyme A + 0.0079397 Co2+ + 0.026124 CTP + 0.0079397 Cu2+ + 0.056954 L-cysteine + 0.016825 dATP + 0.010052 dCTP + 0.010052 dGTP + DNA replication + 0.016825 dTTP + 0.0079397 Flavin adenine dinucleotide oxidized + 0.0079397 Fe2+ + 0.0079397 Fe3+ + 0.261 L-glutamine + 0.261 L-glutamate + 0.40933 Glycine + 0.0018061 glycerol teichoic acid (n=45), linked, unsubstituted + 0.0018061 glycerol teichoic acid (n=45), linked, D-ala substituted + 0.0018061 glycerol teichoic acid (n=45), linked, glucose substituted + 0.0079397 Reduced glutathione + 0.042403 GTP + 41.257 proton + 0.081948 L-histidine + 0.0018061 Isoheptadecanoyllipoteichoic acid (n=24), linked, unsubstituted + 0.0018061 Isoheptadecanoyllipoteichoic acid (n=24), linked, N-acetyl-D-glucosamine + 0.0018061 Isoheptadecanoyllipoteichoic acid (n=24), linked, D-alanine substituted + 0.0018061 Isoheptadecanoyllipoteichoic acid (n=24), linked, glucose substituted + 0.27043 L-isoleucine + 0.0079397 potassium + 0.34746 L-leucine + 0.3237 L-lysine + 0.1135 L-methionine + 0.0079397 magnesium + 0.0079397 Mn2+ + 0.0079397 Menaquinone 8 + 0.0079397 Nicotinamide adenine dinucleotide + 0.0079397 Nicotinamide adenine dinucleotide phosphate + 0.0085871 phosphatidylethanolamine (dioctadecanoyl, n-C18:0) + 0.0085871 Phosphatidylethanolamine (14-methyl-hexadecanoyl, anteiso-C17) + 0.0085871 Phosphatidylethanolamine (15-methyl-hexadecanoyl, iso-C17) + 0.0085871 Phosphatidylglycerol (dioctadecanoyl, n-C18:0) + 0.0085871 Phosphatidylglycerol (14-methyl-hexadecanoyl, anteiso-C17) + 0.0085871 Phosphatidylglycerol (15-methyl-hexadecanoyl, iso-C17) + 0.17619 L-phenylalanine + 0.0079397 Protoheme + 0.16103 L-proline + Protein biosynthesis + 0.0079397 Putrescine + 0.0079397 Pyridoxal 5-phosphate + 0.0079397 Ubiquinone-8 + 0.0079397 Riboflavin + RNA transcription + 0.21675 L-serine + 0.0079397 Siroheme + 0.0079397 sulfate + 0.0079397 Spermidine + 0.0018061 Stearoyllipoteichoic acid (n=24), linked, unsubstituted + 0.0018061 Stearoyllipoteichoic acid (n=24), linked, N-acetyl-D-glucosamine + 0.0018061 Stearoyllipoteichoic acid (n=24), linked, D-alanine substituted + 0.0018061 Stearoyllipoteichoic acid (n=24), linked, glucose substituted + 0.0018061 minor teichoic acid (acetylgalactosamine glucose phosphate, n=30) + 0.0079397 5,6,7,8-Tetrahydrofolate + 0.0079397 Thiamine diphosphate + 0.18684 L-threonine + 0.054496 L-tryptophan + 0.11104 L-tyrosine + 0.0018061 Undecaprenyl diphosphate + 0.028225 UTP + 0.30772 L-valine + 0.0079397 Zinc → 0.0072242 Peptidoglycan polymer (n-1 subunits) + 41.257 ADP + 0.0079397 apoprotein + Produced biomass + 0.0079397 Cobinamide + 0.0079397 5,6-Dimethylbenzimidazole + 45.354 Water + 41.2491 hydrogenphosphate + 0.1849 Diphosphate  (cytosol)

10. NADH dehydrogenase (demethylmenaquinone-8 & 0 protons), EC 1.6.5.3
   2-Demethylmenaquinone 8 + proton + Nicotinamide adenine dinucleotide - reduced → 2-Demethylmenaquinol 8 + Nicotinamide adenine dinucleotide  (cytosol)
   Genes: QAI_RS12800 or QAI_RS04795

11. Trimethylamine N-oxide reductase (demethylmenaquinol 8), EC 1.6.6.9
   2-Demethylmenaquinol 8 + proton + Trimethylamine N-oxide → 2-Demethylmenaquinone 8 + Water + trimethylamine  (cytosol)

Genes: QAI_RS15040, QAI_RS15045, QAI_RS15030, QAI_RS15035, QAI_RS15050, 1151210.3.1718.peg, 1151210.3.1719_17.peg, QAI_RS12830, QAI_RS12800, QAI_RS04795